One subsystem of Betaproteobacteria_bacterium (AuReMe/HoloInteract), a genome-scale metabolic model of Betaproteobacteria bacterium: 3 reactions and 6 genes.

1. pyruvate ferredoxin oxidoreductase
   pyruvate + CoA + 2 an oxidized ferredoxin [iron-sulfur] cluster <-> acetyl-CoA + CO2 + 2 a reduced ferredoxin [iron-sulfur] cluster + H+  (cytosol)
   Genes: (IPN24_20455) or (IPN24_20450)

2. acetyl-CoA C-acetyltransferase
   2 acetyl-CoA <-> acetoacetyl-CoA + CoA  (cytosol)
   Genes: (IPN24_19440) or (IPN24_06435) or (IPN24_19410)

3. 3-hydroxyacyl-CoA dehydrogenase
   (S)-3-hydroxybutanoyl-CoA + NAD+ <-> acetoacetyl-CoA + NADH + H+  (cytosol)
   Genes: IPN24_15690

Genes: IPN24_19440, IPN24_06435, IPN24_19410, IPN24_20455, IPN24_20450, IPN24_15690

Subsystem: pyruvate fermentation to butanoate